Pathway: Metabolic pathways - Citrobacter sedlakii (part 9 of 10)
KEGG pathway csed01100
Organism: Citrobacter sedlakii (Prokaryotes > Bacteria > Enterobacteria > Citrobacter)
Genes are placed on KEGG's reference pathway by orthology. The organism may not use every step.

Further reactions:
* 3-Hydroxypimeloyl-CoA <=> 3-Oxopimeloyl-CoA. 3-Hydroxypimeloyl-CoA + NAD+ <=> 3-Oxopimeloyl-CoA + NADH + H+ (R05305, EC 1.1.1.35). Catalysed by 3-hydroxyacyl-CoA dehydrogenase / enoyl-CoA hydratase / 3-hydroxybutyryl-CoA epimerase: fadJ; 3-hydroxyacyl-CoA dehydrogenase / enoyl-CoA hydratase / 3-hydroxybutyryl-CoA epimerase / enoyl-CoA isomerase: fadB.
* 3-Oxopimeloyl-CoA <=> Glutaryl-CoA. 3-Oxopimeloyl-CoA + CoA <=> Glutaryl-CoA + Acetyl-CoA (R05586, EC 2.3.1.16). Catalysed by acetyl-CoA acyltransferase: fadI, fadA.
* Biotin <=> Biotinyl-5'-AMP. ATP + Biotin <=> Diphosphate + Biotinyl-5'-AMP (R01074, EC 6.3.4.15). Catalysed by BirA family transcriptional regulator, biotin operon repressor / biotin---[acetyl-CoA-carboxylase] ligase: birA (JY391_21205).
* Biotinyl-5'-AMP <=> Holo-[carboxylase]. Biotinyl-5'-AMP + Apo-[carboxylase] <=> AMP + Holo-[carboxylase] (R05145, EC 6.3.4.15). Catalysed by BirA family transcriptional regulator, biotin operon repressor / biotin---[acetyl-CoA-carboxylase] ligase: birA.
* Urea <=> HCO3-. Urea + 2 H2O <=> HCO3- + 2 Ammonia (R13420, EC 3.5.1.5). Catalysed by urease subunit alpha: ureC (JY391_19110); urease subunit beta: JY391_19105; urease subunit gamma: JY391_19100.
* HCO3- <=> CO2. HCO3- + H+ <=> CO2 + H2O (R10092, EC 4.2.1.1). Catalysed by carbonic anhydrase: can (JY391_17675); carbonic anhydrase: JY391_02505.
* Starch <=> Dextrin. Starch <=> Dextrin + Maltose (R02112, EC 3.2.1.1). Catalysed by alpha-amylase: malS (JY391_00800), amyA (JY391_09125); maltose alpha-D-glucosyltransferase / alpha-amylase: JY391_11930.
* Maltodextrin <=> Maltose. Maltodextrin + H2O <=> Maltose (R11262, EC 3.2.1.1). Catalysed by alpha-amylase: malS, amyA; maltose alpha-D-glucosyltransferase / alpha-amylase: JY391_11930.
* Maltose <=> D-Glucose. Maltose + H2O <=> 2 D-Glucose (R00028, EC 3.2.1.20). Catalysed by alpha-glucosidase: malZ.
* Maltose <=> alpha,alpha-Trehalose (R01557, EC 5.4.99.16). Catalysed by maltose alpha-D-glucosyltransferase / alpha-amylase: JY391_11930.
* Maltose <=> D-Glucose. Amylose + n D-Glucose <=> n Maltose (R05196, EC 2.4.1.25). Catalysed by 4-alpha-glucanotransferase: malQ.
* Tetrahydrobiopterin <=> 7,8-Dihydrobiopterin. Tetrahydrobiopterin + NADP+ <=> 7,8-Dihydrobiopterin + NADPH + H+ (R11765, EC 1.5.1.3). Catalysed by dihydrofolate reductase: folA.
* O-Acetyl-L-serine <=> S-Sulfo-L-cysteine. O-Acetyl-L-serine + Thiosulfate <=> S-Sulfo-L-cysteine + Acetate (R03132, EC 2.5.1.144). Catalysed by S-sulfo-L-cysteine synthase (O-acetyl-L-serine-dependent): cysM (JY391_06890).
* Naringenin <=> Naringenin 7-O-beta-D-glucoside. Naringenin 7-O-beta-D-glucoside + H2O <=> Naringenin + beta-D-Glucose (R13081, EC 3.2.1.21). Catalysed by beta-glucosidase: bglX, JY391_12070.
* N-Acetylneuraminate <=> N-Acetyl-D-mannosamine. N-Acetylneuraminate <=> N-Acetyl-D-mannosamine + Pyruvate (R01811, EC 4.1.3.3). Catalysed by N-acetylneuraminate lyase: nanA (JY391_02680).
* (S)-4-Hydroxymandelonitrile <=> Dhurrin. Dhurrin + H2O <=> (S)-4-Hydroxymandelonitrile + beta-D-Glucose (R10035, EC 3.2.1.21). Catalysed by beta-glucosidase: bglX, JY391_12070.
* Reduced FMN <=> Prenylated FMNH2. Dimethylallyl phosphate + Reduced FMN <=> Prenylated FMNH2 + Orthophosphate (R11225, EC 2.5.1.129). Catalysed by flavin prenyltransferase: JY391_04720, JY391_07275.
* L-Ribulose 5-phosphate <=> L-Ribulose. ATP + L-Ribulose <=> ADP + L-Ribulose 5-phosphate (R02439, EC 2.7.1.16). Catalysed by L-ribulokinase: araB.
* S-(Hydroxymethyl)glutathione <=> S-Formylglutathione. S-(Hydroxymethyl)glutathione + NAD+ <=> S-Formylglutathione + NADH + H+ (R06983, EC 1.1.1.284). Catalysed by S-(hydroxymethyl)glutathione dehydrogenase / alcohol dehydrogenase: JY391_10820.
* S-Formylglutathione <=> Formate. S-Formylglutathione + H2O <=> Formate + Glutathione (R00527, EC 3.1.2.12). Catalysed by S-formylglutathione hydrolase: fghA (JY391_08100).
* Molybdoenzyme molybdenum cofactor <=> Guanylyl molybdenum cofactor. Molybdoenzyme molybdenum cofactor + GTP <=> Guanylyl molybdenum cofactor + Diphosphate (R11581, EC 2.7.7.77). Catalysed by molybdenum cofactor guanylyltransferase: mobA (JY391_21800).
* Molybdoenzyme molybdenum cofactor <=> Cytidylyl molybdenum cofactor. Molybdoenzyme molybdenum cofactor + CTP <=> Cytidylyl molybdenum cofactor + Diphosphate (R11582, EC 2.7.7.76). Catalysed by molybdenum cofactor cytidylyltransferase: JY391_17115.
* 5-Oxoproline <=> L-Glutamate. ATP + 5-Oxoproline + 2 H2O <=> ADP + Orthophosphate + L-Glutamate (R00251, EC 3.5.2.9). Catalysed by 5-oxoprolinase (ATP-hydrolysing) subunit A: pxpA (JY391_14865); 5-oxoprolinase (ATP-hydrolysing) subunit B: pxpB (JY391_14875); 5-oxoprolinase (ATP-hydrolysing) subunit C: JY391_14870.
* Propanoate <=> Propanoyl-CoA. ATP + Propanoate + CoA <=> AMP + Diphosphate + Propanoyl-CoA (R00925, EC 6.2.1.1, 6.2.1.17). Catalysed by acetyl-CoA synthetase: acs; propionyl-CoA synthetase: prpE (JY391_16955).
* Propanoate <=> Propanoyl phosphate. ATP + Propanoate <=> ADP + Propanoyl phosphate (R01353, EC 2.7.2.1, 2.7.2.15). Catalysed by acetate kinase: ackA; propionate kinase: tdcD (JY391_03185); propionate kinase: JY391_08705.
* D-Tagatose 6-phosphate <=> D-Tagatose 1,6-bisphosphate. D-Tagatose 6-phosphate + ATP <=> D-Tagatose 1,6-bisphosphate + ADP (R03236, EC 2.7.1.11). Catalysed by 6-phosphofructokinase 1: pfkA; 6-phosphofructokinase 2: pfkB.
* D-Tagatose 1,6-bisphosphate <=> D-Glyceraldehyde 3-phosphate. D-Tagatose 1,6-bisphosphate <=> Glycerone phosphate + D-Glyceraldehyde 3-phosphate (R01069, EC 4.1.2.40). Catalysed by tagatose 1,6-diphosphate aldolase GatY/KbaY: JY391_03140; D-tagatose-1,6-bisphosphate aldolase subunit GatZ/KbaZ: gatZ (JY391_03135).
* D-Tagatose 6-phosphate <=> D-Tagatose 1,6-bisphosphate. CTP + D-Tagatose 6-phosphate <=> CDP + D-Tagatose 1,6-bisphosphate (R03237, EC 2.7.1.11). Catalysed by 6-phosphofructokinase 1: pfkA; 6-phosphofructokinase 2: pfkB.
* D-Tagatose 6-phosphate <=> D-Tagatose 1,6-bisphosphate. UTP + D-Tagatose 6-phosphate <=> UDP + D-Tagatose 1,6-bisphosphate (R03238, EC 2.7.1.11). Catalysed by 6-phosphofructokinase 1: pfkA; 6-phosphofructokinase 2: pfkB.
* D-Tagatose 6-phosphate <=> D-Tagatose 1,6-bisphosphate. ITP + D-Tagatose 6-phosphate <=> IDP + D-Tagatose 1,6-bisphosphate (R03239, EC 2.7.1.11). Catalysed by 6-phosphofructokinase 1: pfkA; 6-phosphofructokinase 2: pfkB.
* myo-Inositol 4-phosphate <=> myo-Inositol. myo-Inositol 4-phosphate + H2O <=> myo-Inositol + Orthophosphate (R01186, EC 3.1.3.25). Catalysed by myo-inositol-1(or 4)-monophosphatase: suhB.
* Glycerone <=> Glycerone phosphate. Phosphoenolpyruvate + Glycerone <=> Pyruvate + Glycerone phosphate (R01012, EC 2.7.1.121). Catalysed by phosphoenolpyruvate---glycerone phosphotransferase subunit DhaK: dhaK (JY391_12800); phosphoenolpyruvate---glycerone phosphotransferase subunit DhaL: dhaL (JY391_12805); phosphoenolpyruvate---glycerone phosphotransferase subunit DhaM: dhaM (JY391_12810).
* Glycerone <=> Glycerol. Glycerol + NAD+ <=> Glycerone + NADH + H+ (R01034, EC 1.1.1.6). Catalysed by glycerol dehydrogenase: JY391_21345.
* 4-Aminobutyraldehyde <=> 4-Aminobutanoate. 4-Aminobutyraldehyde + NAD+ + H2O <=> 4-Aminobutanoate + NADH + H+ (R02549, EC 1.2.1.19). Catalysed by aminobutyraldehyde dehydrogenase: patD.
* Putrescine <=> N-Acetylputrescine. Acetyl-CoA + Putrescine <=> CoA + N-Acetylputrescine (R01154, EC 2.3.1.57). Catalysed by diamine N-acetyltransferase: speG (JY391_11510).
* Putrescine <=> 4-Aminobutyraldehyde. Putrescine + 2-Oxoglutarate <=> 4-Aminobutyraldehyde + L-Glutamate (R01155, EC 2.6.1.82). Catalysed by putrescine aminotransferase: ygjG.
* 3,4-Dihydroxymandelaldehyde <=> 3,4-Dihydroxyphenylethyleneglycol. 3,4-Dihydroxyphenylethyleneglycol + NAD+ <=> 3,4-Dihydroxymandelaldehyde + NADH + H+ (R04880, EC 1.1.1.1). Catalysed by S-(hydroxymethyl)glutathione dehydrogenase / alcohol dehydrogenase: JY391_10820; acetaldehyde dehydrogenase / alcohol dehydrogenase: adhE; alcohol dehydrogenase: yiaY (JY391_00735), fucO (JY391_21560).
* Creatinine <=> N-Methylhydantoin. Creatinine + H2O <=> N-Methylhydantoin + Ammonia (R02922, EC 3.5.4.21). Catalysed by cytosine/creatinine deaminase: JY391_02705.
* L-Glutamate 5-semialdehyde <=> L-Glutamate. L-Glutamate 5-semialdehyde + NAD+ + H2O <=> L-Glutamate + NADH + H+ (R00245, EC 1.2.1.88). Catalysed by RHH-type transcriptional regulator, proline utilization regulon repressor / proline dehydrogenase / delta 1-pyrroline-5-carboxylate dehydrogenase: putA.
* 3'-Phosphoadenylyl sulfate <=> Adenylyl sulfate. 3'-Phosphoadenylyl sulfate + H2O <=> Adenylyl sulfate + Orthophosphate (R00508, EC 3.1.3.7). Catalysed by 3'(2'), 5'-bisphosphate nucleotidase: cysQ (JY391_19700).
* Galactitol <=> Galactitol 1-phosphate. Galactitol + Protein N(pi)-phospho-L-histidine <=> Galactitol 1-phosphate + Protein histidine (R05570, EC 2.7.1.200). Catalysed by galactitol PTS system EIIA component: gatA (JY391_03130); galactitol PTS system EIIB component: gatB (JY391_03125); galactitol PTS system EIIC component: JY391_03120.
* Galactitol 1-phosphate <=> D-Tagatose 6-phosphate. Galactitol 1-phosphate + NAD+ <=> D-Tagatose 6-phosphate + NADH + H+ (R05571, EC 1.1.1.251). Catalysed by galactitol-1-phosphate 5-dehydrogenase: gatD (JY391_03115).
* D-Galactose <=> D-Tagatose (R13545, EC 5.3.1.4). Catalysed by L-arabinose isomerase: araA.
* Lactose <=> alpha-D-Glucose + D-Galactose. Lactose + H2O <=> alpha-D-Glucose + D-Galactose (R01678, EC 3.2.1.23). Catalysed by beta-galactosidase: JY391_16940.
* Raffinose <=> Sucrose. Raffinose + H2O <=> D-Galactose + Sucrose (R01103, EC 3.2.1.22). Catalysed by alpha-galactosidase: melA (JY391_20475).
* Melibiose <=> D-Glucose. Melibiose + H2O <=> D-Galactose + D-Glucose (R01101, EC 3.2.1.22). Catalysed by alpha-galactosidase: melA.
* D-Gal alpha 1->6D-Gal alpha 1->6D-Glucose <=> D-Galactose. D-Gal alpha 1->6D-Gal alpha 1->6D-Glucose + H2O <=> D-Galactose + Melibiose (R05549, EC 3.2.1.22). Catalysed by alpha-galactosidase: melA.
* Raffinose <=> Stachyose. Stachyose + H2O <=> Raffinose + D-Galactose (R03634, EC 3.2.1.22). Catalysed by alpha-galactosidase: melA.
* sn-Glycerol 3-phosphate <=> Glycerone phosphate. sn-Glycerol 3-phosphate + NAD+ <=> Glycerone phosphate + NADH + H+ (R00842, EC 1.1.1.94). Catalysed by glycerol-3-phosphate dehydrogenase (NAD(P)+): gpsA (JY391_00665).
* sn-Glycerol 3-phosphate <=> Glycerone phosphate. sn-Glycerol 3-phosphate + NADP+ <=> Glycerone phosphate + NADPH + H+ (R00844, EC 1.1.1.94). Catalysed by glycerol-3-phosphate dehydrogenase (NAD(P)+): gpsA.
* sn-Glycerol 3-phosphate <=> Glycerol. ATP + Glycerol <=> ADP + sn-Glycerol 3-phosphate (R00847, EC 2.7.1.30). Catalysed by glycerol kinase: JY391_15460, glpK (JY391_21435).
* sn-Glycerol 3-phosphate <=> Glycerone phosphate. sn-Glycerol 3-phosphate + FAD <=> Glycerone phosphate + FADH2 (R00848, EC 1.1.5.3). Catalysed by glycerol-3-phosphate dehydrogenase: glpD (JY391_01740), glpA (JY391_07590); glycerol-3-phosphate dehydrogenase subunit B: glpB (JY391_07585); glycerol-3-phosphate dehydrogenase subunit C: glpC (JY391_07580).
* sn-Glycerol 3-phosphate <=> 1-Acyl-sn-glycerol 3-phosphate. Acyl phosphate + sn-Glycerol 3-phosphate <=> 1-Acyl-sn-glycerol 3-phosphate + Orthophosphate (R12241, EC 2.3.1.275). Catalysed by acyl phosphate:glycerol-3-phosphate acyltransferase: plsY (JY391_19070).
* 1-Organyl-2-lyso-sn-glycero-3-phosphocholine <=> 1-Radyl-2-acyl-sn-glycero-3-phosphocholine. 1-Radyl-2-acyl-sn-glycero-3-phosphocholine + H2O <=> 1-Organyl-2-lyso-sn-glycero-3-phosphocholine + Carboxylate (R07387, EC 3.1.1.4). Catalysed by phospholipase A1/A2: pldA.
* 1,2-Diacyl-sn-glycerol <=> Phosphatidate. ATP + 1,2-Diacyl-sn-glycerol <=> ADP + Phosphatidate (R02240, EC 2.7.1.107). Catalysed by diacylglycerol kinase (ATP): JY391_20825.
* N-Acetyl-D-glucosamine 6-phosphate <=> D-Glucosamine 6-phosphate. N-Acetyl-D-glucosamine 6-phosphate + H2O <=> D-Glucosamine 6-phosphate + Acetate (R02059, EC 3.5.1.25). Catalysed by N-acetylglucosamine-6-phosphate deacetylase: nagA (JY391_15020).
* N-Acetyl-D-glucosamine 6-phosphate <=> N-Acetyl-D-mannosamine 6-phosphate (R02087, EC 5.1.3.9). Catalysed by N-acylglucosamine-6-phosphate 2-epimerase: JY391_02690.
* N-Acetyl-D-glucosamine 6-phosphate <=> N-Acetylmuramic acid 6-phosphate. (R)-Lactate + N-Acetyl-D-glucosamine 6-phosphate <=> N-Acetylmuramic acid 6-phosphate + H2O (R08555, EC 4.2.1.126). Catalysed by N-acetylmuramic acid 6-phosphate etherase: murQ (JY391_06245).
* Lactosylceramide <=> Globotriaosylceramide. H2O + Globotriaosylceramide <=> D-Galactose + Lactosylceramide (R05961, EC 3.2.1.22). Catalysed by alpha-galactosidase: melA.
* 4-(4-Deoxy-alpha-D-gluc-4-enuronosyl)-D-galacturonate <=> 5-Dehydro-4-deoxy-D-glucuronate. 4-(4-Deoxy-alpha-D-gluc-4-enuronosyl)-D-galacturonate <=> 2 5-Dehydro-4-deoxy-D-glucuronate (R04382, EC 4.2.2.6). Catalysed by oligogalacturonide lyase: JY391_04230.
* 5-Dehydro-4-deoxy-D-glucuronate <=> (4S)-4,6-Dihydroxy-2,5-dioxohexanoate (R04383, EC 5.3.1.17). Catalysed by 4-deoxy-L-threo-5-hexosulose-uronate ketol-isomerase: kduI (JY391_04235).
* Digalacturonate <=> 4-Deoxy-L-threo-hex-4-enopyranuronate. Digalacturonate <=> 4-Deoxy-L-threo-hex-4-enopyranuronate + D-Galacturonate (R13198, EC 4.2.2.6). Catalysed by oligogalacturonide lyase: JY391_04230.
* 4-Deoxy-L-threo-hex-4-enopyranuronate <=> 5-Dehydro-4-deoxy-D-glucuronate (R13196, EC 4.2.99.25). Catalysed by unsaturated pyranuronate lyase: JY391_04270.
* Ethanolamine <=> Acetaldehyde. Ethanolamine <=> Acetaldehyde + Ammonia (R00749, EC 4.3.1.7). Catalysed by ethanolamine ammonia-lyase large subunit: eutB (JY391_06795); ethanolamine ammonia-lyase small subunit: eutC (JY391_06800); ethanolamine utilization protein EutA: eutA (JY391_06790).
* CDP-diacylglycerol <=> Phosphatidylglycerophosphate. CDP-diacylglycerol + sn-Glycerol 3-phosphate <=> CMP + Phosphatidylglycerophosphate (R01801, EC 2.7.8.5). Catalysed by CDP-diacylglycerol---glycerol-3-phosphate 3-phosphatidyltransferase: pgsA (JY391_09210).
* Phosphatidylglycerophosphate <=> Phosphatidylglycerol. Phosphatidylglycerophosphate + H2O <=> Phosphatidylglycerol + Orthophosphate (R02029, EC 3.1.3.27). Catalysed by phosphatidylglycerophosphatase A: pgpA (JY391_16580); phosphatidylglycerophosphatase B: pgpB (JY391_10390).
* Cardiolipin <=> Phosphatidylglycerol. 2 Phosphatidylglycerol <=> Cardiolipin + Glycerol (R07390, EC 2.7.8.-). Catalysed by cardiolipin synthase A/B: cls (JY391_10225), clsB (JY391_14420).
* Cardiolipin <=> Phosphatidylglycerol. Phosphatidylglycerol + Phosphatidylethanolamine <=> Cardiolipin + Ethanolamine (R11062, EC 2.7.8.-). Catalysed by cardiolipin synthase C: JY391_09570.
* D-Glucose 6-phosphate <=> D-Glucose. ATP + D-Glucose <=> ADP + D-Glucose 6-phosphate (R00299, EC 2.7.1.2). Catalysed by glucokinase: glk.
* D-Glucose 6-phosphate <=> D-Fructose 6-phosphate (R00771, EC 5.3.1.9). Catalysed by glucose-6-phosphate isomerase: pgi; glucose-6-phosphate isomerase, archaeal: JY391_18210, JY391_18215.
* Lactosylceramide <=> Glucosylceramide. Lactosylceramide + H2O <=> Glucosylceramide + D-Galactose (R03355, EC 3.2.1.23). Catalysed by beta-galactosidase: JY391_16940.
* Glutathione <=> Cys-Gly. Glutathione + H2O <=> Cys-Gly + L-Glutamate (R00494, EC 3.4.19.13). Catalysed by gamma-glutamyltranspeptidase / glutathione hydrolase: ggt (JY391_01670).
* Cys-Gly <=> Glycine + L-Cysteine. Cys-Gly + H2O <=> L-Cysteine + Glycine (R00899, EC 3.4.11.1, 3.4.11.2, 3.4.11.23, 3.4.13.-). Catalysed by leucyl aminopeptidase: pepA (JY391_19405); aminopeptidase N: pepN (JY391_13540); dipeptidase D: pepD (JY391_17220); PepB aminopeptidase: pepB (JY391_06420).
* Glutathione <=> (5-L-Glutamyl)-L-amino acid. Glutathione + L-Amino acid <=> Cys-Gly + (5-L-Glutamyl)-L-amino acid (R01262, EC 2.3.2.2). Catalysed by gamma-glutamyltranspeptidase / glutathione hydrolase: ggt.
* Glutathione <=> R-S-Glutathione. RX + Glutathione <=> Halide + R-S-Glutathione (R03522, EC 2.5.1.18). Catalysed by glutathione S-transferase: yfcF (JY391_07325), gstA (JY391_11745), JY391_14135, JY391_20685.
* R-S-Glutathione <=> R-S-Cysteinylglycine. R-S-Glutathione + H2O <=> R-S-Cysteinylglycine + L-Glutamate (R03916, EC 2.3.2.2). Catalysed by gamma-glutamyltranspeptidase / glutathione hydrolase: ggt.
* R-S-Cysteinylglycine <=> S-Substituted L-cysteine. R-S-Cysteinylglycine + H2O <=> S-Substituted L-cysteine + Glycine (R04951, EC 3.4.11.1, 3.4.11.2, 3.4.11.23, 3.4.13.-). Catalysed by leucyl aminopeptidase: pepA; aminopeptidase N: pepN; dipeptidase D: pepD; PepB aminopeptidase: pepB.
* Glutathione disulfide <=> Glutathione. 2 Glutathione + NADP+ <=> Glutathione disulfide + NADPH + H+ (R00115, EC 1.8.1.7). Catalysed by glutathione reductase (NADPH): gorA (JY391_01105).
* Glutathione <=> 5-Oxoproline + Cys-Gly. Glutathione <=> Cys-Gly + 5-Oxoproline (R11861, EC 4.3.2.7). Catalysed by glutathione-specific gamma-glutamylcyclotransferase: JY391_10040.
* Glutathione disulfide <=> Glutathione. Hydrogen peroxide + 2 Glutathione <=> Glutathione disulfide + 2 H2O (R00274, EC 1.11.1.9). Catalysed by glutathione peroxidase: JY391_12125.
* Tetrathionate <=> Thiosulfate. Tetrathionate + 2 e- <=> 2 Thiosulfate (R10150). Catalysed by tetrathionate reductase subunit A: ttrA (JY391_06585); tetrathionate reductase subunit B: ttrB (JY391_06575); tetrathionate reductase subunit C: ttrC (JY391_06580).
* L-Fucose <=> L-Fuculose (R03163, EC 5.3.1.25, 5.3.1.3). Catalysed by L-fucose/D-arabinose isomerase: fucI (JY391_04480).
* L-Fuculose <=> L-Fuculose 1-phosphate. ATP + L-Fuculose <=> ADP + L-Fuculose 1-phosphate (R03241, EC 2.7.1.51). Catalysed by L-fuculokinase: fucK (JY391_04475).
* L-Fuculose 1-phosphate <=> Glycerone phosphate. L-Fuculose 1-phosphate <=> Glycerone phosphate + (S)-Lactaldehyde (R02262, EC 4.1.2.17). Catalysed by L-fuculose-phosphate aldolase: fucA.
* Pyridoxal <=> Pyridoxal phosphate. Pyridoxal phosphate + H2O <=> Pyridoxal + Orthophosphate (R00173, EC 3.1.3.74). Catalysed by pyridoxal phosphatase: JY391_14555; sugar-phosphatase / pyridoxal phosphatase: yigL.
* (R)-Malate <=> Pyruvate. (R)-Malate + NAD+ <=> Pyruvate + CO2 + NADH + H+ (R00215, EC 1.1.1.83). Catalysed by tartrate dehydrogenase/decarboxylase / D-malate dehydrogenase: JY391_12920.
* (R,R)-Tartaric acid <=> Oxaloacetate. (R,R)-Tartaric acid <=> Oxaloacetate + H2O (R00339, EC 4.2.1.32). Catalysed by L(+)-tartrate dehydratase alpha subunit: ttdA (JY391_19080); L(+)-tartrate dehydratase beta subunit: ttdB (JY391_19085).
* 4-Hydroxy-2-oxoglutarate <=> Glyoxylate. 4-Hydroxy-2-oxoglutarate <=> Pyruvate + Glyoxylate (R00470, EC 4.1.3.42). Catalysed by 2-dehydro-3-deoxyphosphogluconate aldolase / (4S)-4-hydroxy-2-oxoglutarate aldolase: kdgA.
* L-Asparagine <=> L-Aspartate. ATP + L-Aspartate + Ammonia <=> AMP + Diphosphate + L-Asparagine (R00483, EC 6.3.1.1). Catalysed by aspartate--ammonia ligase: asnA (JY391_22330).
* L-Asparagine <=> L-Aspartate. L-Asparagine + H2O <=> L-Aspartate + Ammonia (R00485, EC 3.5.1.1). Catalysed by L-asparaginase: ansA (JY391_12395), ansB (JY391_18640); L-asparaginase / beta-aspartyl-peptidase: iaaA (JY391_14190).
* L-Asparagine <=> L-Aspartate. ATP + L-Aspartate + L-Glutamine + H2O <=> AMP + Diphosphate + L-Asparagine + L-Glutamate (R00578, EC 6.3.5.4). Catalysed by asparagine synthase (glutamine-hydrolysing): asnB (JY391_15035).
* ITP <=> IDP. ITP + H2O <=> IDP + Orthophosphate (R00719, EC 3.6.1.73). Catalysed by inosine/xanthosine triphosphatase: yjjX (JY391_18365).
* ITP <=> IMP. ITP + H2O <=> IMP + Diphosphate (R00720, EC 3.6.1.66). Catalysed by XTP/dITP diphosphohydrolase: JY391_18615; nucleoside triphosphate diphosphatase: mazG.
* ITP <=> IDP. ATP + IDP <=> ADP + ITP (R00722, EC 2.7.4.6). Catalysed by nucleoside-diphosphate kinase: ndk.
* Ethanol <=> Acetaldehyde. Ethanol + NADP+ <=> Acetaldehyde + NADPH + H+ (R00746, EC 1.1.1.2). Catalysed by alcohol/geraniol dehydrogenase (NADP+): JY391_19385.
* Ethanol <=> Acetaldehyde. Ethanol + NAD+ <=> Acetaldehyde + NADH + H+ (R00754, EC 1.1.1.1). Catalysed by S-(hydroxymethyl)glutathione dehydrogenase / alcohol dehydrogenase: JY391_10820; alcohol dehydrogenase: eutG (JY391_06780); acetaldehyde dehydrogenase / alcohol dehydrogenase: adhE; alcohol dehydrogenase: yiaY, fucO.
* D-Ribose <=> D-Ribose 5-phosphate. ATP + D-Ribose <=> ADP + D-Ribose 5-phosphate (R01051, EC 2.7.1.15). Catalysed by ribokinase: rbsK (JY391_22290).
* ADP-ribose <=> D-Ribose 5-phosphate. ADP-ribose + H2O <=> AMP + D-Ribose 5-phosphate (R01054, EC 3.6.1.13, 3.6.1.-). Catalysed by ADP-ribose diphosphatase: nudF (JY391_18985); ADP compounds hydrolase: nudE (JY391_01910).
* Butanal <=> Butanoyl-CoA. Butanal + CoA + NAD+ <=> Butanoyl-CoA + NADH + H+ (R01172, EC 1.2.1.10). Catalysed by acetaldehyde dehydrogenase / alcohol dehydrogenase: adhE; acetaldehyde dehydrogenase: JY391_16895.
* 2-Oxosuccinamate <=> Oxaloacetate. 2-Oxosuccinamate + H2O <=> Oxaloacetate + Ammonia (R00348, EC 3.5.1.3). Catalysed by omega-amidase: JY391_17250.
* Acyl-[acyl-carrier protein] <=> trans-2,3-Dehydroacyl-[acyl-carrier protein]. Acyl-[acyl-carrier protein] + NADP+ <=> trans-2,3-Dehydroacyl-[acyl-carrier protein] + NADPH + H+ (R01404, EC 1.3.1.10). Catalysed by enoyl-[acyl-carrier protein] reductase I: fabI.
* 5-Methylcytosine <=> Thymine. 5-Methylcytosine + H2O <=> Thymine + Ammonia (R01411, EC 3.5.4.1). Catalysed by cytosine/creatinine deaminase: JY391_02705.
* 2-Dehydro-3-deoxy-D-xylonate <=> Pyruvate. 2-Dehydro-3-deoxy-D-xylonate <=> Pyruvate + Glycolaldehyde (R01782, EC 4.1.2.28). Catalysed by 2-dehydro-3-deoxy-D-pentonate aldolase: JY391_21515.
* D-Xylose <=> D-Xylulose (R01432, EC 5.3.1.5). Catalysed by xylose isomerase: xylA.
* Cob(I)alamin <=> Cobamide coenzyme. ATP + Cob(I)alamin <=> Triphosphate + Cobamide coenzyme (R01492, EC 2.5.1.154, 2.5.1.17). Catalysed by ethanolamine utilization cobalamin adenosyltransferase: eutT (JY391_06750); cob(I)alamin adenosyltransferase: cobO.
* Deoxycytidine <=> dCMP. dCMP + H2O <=> Deoxycytidine + Orthophosphate (R01664, EC 3.1.3.5, 3.1.3.89, 3.1.3.-). Catalysed by 5'-nucleotidase: nagD; 5'/3'-nucleotidase: surE; 5'-deoxynucleotidase: yfbR; pyrimidine 5'-nucleotidase: yjjG; 5'-nucleotidase / UDP-sugar diphosphatase: JY391_16230.
* Butanoic acid <=> Butanoyl-CoA. Butanoyl-CoA + Acetate <=> Butanoic acid + Acetyl-CoA (R01179, EC 2.8.3.8). Catalysed by acetate CoA/acetoacetate CoA-transferase alpha subunit: atoD; acetate CoA/acetoacetate CoA-transferase beta subunit: JY391_01765, JY391_07645.
* Pyridoxal <=> Pyridoxamine. Pyridoxamine + H2O + Oxygen <=> Pyridoxal + Ammonia + Hydrogen peroxide (R01710, EC 1.4.3.5). Catalysed by pyridoxamine 5'-phosphate oxidase: pdxH.
* Pyridoxal <=> Pyridoxine. Pyridoxine + Oxygen <=> Pyridoxal + Hydrogen peroxide (R01711, EC 1.4.3.5). Catalysed by pyridoxamine 5'-phosphate oxidase: pdxH.
* (R)-S-Lactoylglutathione <=> (R)-Lactate. (R)-S-Lactoylglutathione + H2O <=> Glutathione + (R)-Lactate (R01736, EC 3.1.2.6). Catalysed by hydroxyacylglutathione hydrolase: JY391_13565, gloB (JY391_17275).
* 2-Keto-D-gluconic acid <=> D-Gluconic acid. D-Gluconic acid + NADP+ <=> 2-Keto-D-gluconic acid + NADPH + H+ (R01739, EC 1.1.1.215). Catalysed by glyoxylate/hydroxypyruvate/2-ketogluconate reductase: ghrB.
* O-Acetyl-L-homoserine <=> L-Homoserine. Acetyl-CoA + L-Homoserine <=> CoA + O-Acetyl-L-homoserine (R01776, EC 2.3.1.31). Catalysed by homoserine O-succinyltransferase/O-acetyltransferase: metA.
* Glutathionylspermidine <=> Spermidine + Glutathione. ATP + Glutathione + Spermidine <=> ADP + Orthophosphate + Glutathionylspermidine (R01917, EC 6.3.1.8). Catalysed by glutathionylspermidine amidase/synthetase: gss (JY391_18760).
* Glutathionylspermidine <=> Spermidine + Glutathione. Glutathionylspermidine + H2O <=> Glutathione + Spermidine (R01918, EC 3.5.1.78). Catalysed by glutathionylspermidine amidase/synthetase: gss.
* O-Acetyl-L-homoserine <=> L-Homocysteine. O-Acetyl-L-homoserine + Thiosulfate + Thioredoxin + H+ <=> L-Homocysteine + Sulfite + Thioredoxin disulfide + Acetate (R02026). Catalysed by cystathionine gamma-synthase: metB.
* Mannitol <=> D-Mannitol 1-phosphate. D-Mannitol 1-phosphate + H2O <=> Mannitol + Orthophosphate (R02167, EC 3.1.3.22). Catalysed by mannitol-1-/sugar-/sorbitol-6-phosphatase: JY391_07395; mannitol-1-/sugar-/sorbitol-6-/2-deoxyglucose-6-phosphatase: hxpB (JY391_12210).
* D-Mannitol 1-phosphate <=> D-Fructose 6-phosphate. D-Mannitol 1-phosphate + NAD+ <=> D-Fructose 6-phosphate + NADH + H+ (R00758, EC 1.1.1.17). Catalysed by mannitol-1-phosphate 5-dehydrogenase: mtlD (JY391_00710).
* (S)-Lactaldehyde <=> (S)-Lactate. (S)-Lactaldehyde + NAD+ + H2O <=> (S)-Lactate + NADH + H+ (R01446, EC 1.2.1.22). Catalysed by lactaldehyde dehydrogenase / glycolaldehyde dehydrogenase: aldA.
* (S)-Lactaldehyde <=> Methylglyoxal. (S)-Lactaldehyde + NAD+ <=> Methylglyoxal + NADH + H+ (R10715, EC 1.1.1.6). Catalysed by glycerol dehydrogenase: JY391_21345.
* Arachidonate <=> Phosphatidylcholine. Phosphatidylcholine + H2O <=> 1-Acyl-sn-glycero-3-phosphocholine + Arachidonate (R01317, EC 3.1.1.4). Catalysed by phospholipase A1/A2: pldA.
* Nicotinamide-beta-riboside <=> Nicotinamide. Nicotinamide-beta-riboside + Orthophosphate <=> Nicotinamide + alpha-D-Ribose 1-phosphate (R02294, EC 2.4.2.1). Catalysed by purine-nucleoside phosphorylase: xapA; purine-nucleoside phosphorylase: deoD.
* Nicotinamide-beta-riboside <=> Nicotinamide D-ribonucleotide. Nicotinamide D-ribonucleotide + H2O <=> Nicotinamide-beta-riboside + Orthophosphate (R02323, EC 3.1.3.5). Catalysed by 5'-nucleotidase: nagD; 5'/3'-nucleotidase: surE; 5'-nucleotidase / UDP-sugar diphosphatase: JY391_16230.
* Nicotinamide D-ribonucleotide <=> NAD+. NAD+ + H2O <=> AMP + Nicotinamide D-ribonucleotide (R00103, EC 3.6.1.22, 3.6.1.9). Catalysed by NAD+ diphosphatase: nudC; nucleoside triphosphate diphosphatase: mazG.
* Nicotinamide D-ribonucleotide <=> NAD+. ATP + Nicotinamide D-ribonucleotide <=> Diphosphate + NAD+ (R00137, EC 2.7.7.1, 2.7.7.18). Catalysed by nicotinate-nucleotide adenylyltransferase: nadD; HTH-type transcriptional regulator, transcriptional repressor of NAD biosynthesis genes: nadR.
* Nicotinamide D-ribonucleotide <=> Nicotinate D-ribonucleotide. Nicotinamide D-ribonucleotide + H2O <=> Nicotinate D-ribonucleotide + Ammonia (R02322, EC 3.5.1.42). Catalysed by nicotinamide-nucleotide amidase: pncC (JY391_05020).
* Nicotinamide-beta-riboside <=> Nicotinamide D-ribonucleotide. ATP + Nicotinamide-beta-riboside <=> ADP + Nicotinamide D-ribonucleotide (R02324, EC 2.7.1.22). Catalysed by HTH-type transcriptional regulator, transcriptional repressor of NAD biosynthesis genes: nadR.
* Propane-1,2-diol <=> Propanal. Propane-1,2-diol <=> Propanal + H2O (R02376, EC 4.2.1.28). Catalysed by propanediol dehydratase large subunit: pduC (JY391_08790); propanediol dehydratase medium subunit: pduD (JY391_08785); propanediol dehydratase small subunit: pduE (JY391_08780).
* Propane-1-ol <=> Propanal. Propane-1-ol + NAD+ <=> Propanal + NADH + H+ (R02377, EC 1.1.1.202). Catalysed by 1-propanol dehydrogenase: JY391_08730.
* L-Rhamnose <=> L-Rhamnulose (R02437, EC 5.3.1.14). Catalysed by L-rhamnose isomerase: rhaA (JY391_21545).
* L-Rhamnulose <=> L-Rhamnulose 1-phosphate. ATP + L-Rhamnulose <=> ADP + L-Rhamnulose 1-phosphate (R03014, EC 2.7.1.5). Catalysed by rhamnulokinase: rhaB.
* L-Rhamnulose 1-phosphate <=> Glycerone phosphate. L-Rhamnulose 1-phosphate <=> Glycerone phosphate + (S)-Lactaldehyde (R02263, EC 4.1.2.19). Catalysed by rhamnulose-1-phosphate aldolase: rhaD.
* L-Rhamnonate <=> 2-Dehydro-3-deoxy-L-rhamnonate. L-Rhamnonate <=> 2-Dehydro-3-deoxy-L-rhamnonate + H2O (R03774, EC 4.2.1.90). Catalysed by L-rhamnonate dehydratase: rhmD (JY391_07560).
* 2-Dehydro-3-deoxy-L-rhamnonate <=> (S)-Lactaldehyde. 2-Dehydro-3-deoxy-L-rhamnonate <=> (S)-Lactaldehyde + Pyruvate (R02261, EC 4.1.2.53). Catalysed by 2-dehydro-3-deoxy-L-rhamnonate aldolase: yfaU (JY391_07570).
* Deoxycytidine <=> Deoxyuridine. Deoxycytidine + H2O <=> Deoxyuridine + Ammonia (R02485, EC 3.5.4.5). Catalysed by cytidine deaminase: cdd.
